One subsystem of EMBL GEMs Sphingomonas wittichii YR128, a genome-scale metabolic model of Sphingomonas wittichii YR128: 5 reactions and 9 genes.
The model file names no subsystems; reactions are grouped by the subsystem or pathway that their identifiers have in BiGG, VMH, KEGG or MetaCyc, so a group may be only a fragment of its pathway.

- ATP + L-Glutamate + Ammonium -> ADP + L-Glutamine + H+ + Phosphate in the cytosol. Glutamine synthetase (EC 6.3.1.2), encoded by WP_037526048.1 or WP_037526708.1.
- L-Glutamine + H2O -> L-Glutamate + Ammonium in the cytosol. Glutaminase (EC 6.3.5.5), encoded by WP_037523234.1.
- L-Glutamate + H2O + NAD+ -> 2-Oxoglutarate + H+ + NADH + Ammonium in the cytosol. Glutamate dehydrogenase  NAD (EC 1.4.1.4), encoded by WP_037526571.1 or WP_081912181.1.
- L-Glutamate + H2O + NADP+ <-> 2-Oxoglutarate + H+ + NADPH + Ammonium in the cytosol. Glutamate dehydrogenase (NADP) (EC 1.4.1.4), encoded by WP_037526571.1.
- 2-Oxoglutarate + L-Glutamine + H+ + NADPH -> 2 L-Glutamate + NADP+ in the cytosol. Glutamate synthase (NADPH) (EC 1.4.1.13), encoded by (WP_037526795.1 and WP_037526796.1) or (WP_037526981.1 and WP_037526983.1).

Subsystem: Glutamate metabolism